# Pantothenate and CoA biosynthesis - Bacillus subtilis subsp. subtilis AG1839
KEGG pathway bsut00770
Organism: Bacillus subtilis subsp. subtilis AG1839 (Prokaryotes > Bacteria > Bacilli > Bacillus)
Derived from the reference map by orthology, which does not show that the pathway is active here.
Class: Metabolism > Metabolism of cofactors and vitamins

Pantothenate biosynthesis, valine/L-aspartate => pantothenate (module M00119, complete in this genome)
1) L-Valine <=> 3-Methyl-2-oxobutanoic acid. L-Valine + 2-Oxoglutarate <=> 3-Methyl-2-oxobutanoic acid + L-Glutamate (R01214, EC 2.6.1.42). Catalysed by branched-chain amino acid aminotransferase: ilvE (BSUB_00287), ilvK (BSUB_04094).
2) 3-Methyl-2-oxobutanoic acid => 2-Dehydropantoate. 5,10-Methylenetetrahydrofolate + 3-Methyl-2-oxobutanoic acid + H2O <=> Tetrahydrofolate + 2-Dehydropantoate (R01226, EC 2.1.2.11). Catalysed by 3-methyl-2-oxobutanoate hydroxymethyltransferase: panB (BSUB_02410).
3) 2-Dehydropantoate <=> (R)-Pantoate. (R)-Pantoate + NADP+ <=> 2-Dehydropantoate + NADPH + H+ (R02472, EC 1.1.1.169). Catalysed by 2-dehydropantoate 2-reductase: panE (BSUB_01571), ylbQ (BSUB_01641).
4) New starting compound: L-Aspartate => beta-Alanine. L-Aspartate <=> beta-Alanine + CO2 (R00489, EC 4.1.1.11). Catalysed by aspartate 1-decarboxylase: panD (BSUB_02408).
5) (R)-Pantoate + beta-Alanine => Pantothenate. ATP + (R)-Pantoate + beta-Alanine <=> AMP + Diphosphate + Pantothenate (R02473, EC 6.3.2.1). Catalysed by pantoate--beta-alanine ligase: panC (BSUB_02409).

Coenzyme A biosynthesis, pantothenate => CoA (module M00120, complete in this genome)
1) Pantothenate => D-4'-Phosphopantothenate. ATP + Pantothenate <=> ADP + D-4'-Phosphopantothenate (R03018, EC 2.7.1.33). Catalysed by type I pantothenate kinase: coaA (BSUB_02549); type III pantothenate kinase: coaX (BSUB_00083).
2) D-4'-Phosphopantothenate => (R)-4'-Phosphopantothenoyl-L-cysteine. CTP + D-4'-Phosphopantothenate + L-Cysteine <=> CMP + Diphosphate + (R)-4'-Phosphopantothenoyl-L-cysteine (R04231, EC 6.3.2.5). Catalysed by phosphopantothenoylcysteine decarboxylase / phosphopantothenate---cysteine ligase: coaBC (BSUB_01701).
3) (R)-4'-Phosphopantothenoyl-L-cysteine => Pantetheine 4'-phosphate. (R)-4'-Phosphopantothenoyl-L-cysteine <=> Pantetheine 4'-phosphate + CO2 (R03269, EC 4.1.1.36). Catalysed by phosphopantothenoylcysteine decarboxylase / phosphopantothenate---cysteine ligase: coaBC.
4) Pantetheine 4'-phosphate <=> Dephospho-CoA. ATP + Pantetheine 4'-phosphate <=> Diphosphate + Dephospho-CoA (R03035, EC 2.7.7.3). Catalysed by pantetheine-phosphate adenylyltransferase: coaD (BSUB_01631).
5) Dephospho-CoA => CoA. ATP + Dephospho-CoA <=> ADP + CoA (R00130, EC 2.7.1.24). Catalysed by dephospho-CoA kinase: coaE (BSUB_03094).

Further reactions
3-Aminopropanal => beta-Alanine. 3-Aminopropanal + NAD+ + H2O <=> beta-Alanine + NADH + H+ (R00904, EC 1.2.1.3). Catalysed by aldehyde dehydrogenase (NAD+): dhaS (BSUB_02078), ywdH (BSUB_04032), aldY (BSUB_04122), aldX (BSUB_04228).
CoA + Apo-[acyl-carrier protein] => Acyl-carrier protein + Adenosine 3',5'-bisphosphate. CoA + Apo-[acyl-carrier protein] <=> Adenosine 3',5'-bisphosphate + Acyl-carrier protein (R01625, EC 2.7.8.7, 2.7.8.-). Catalysed by holo-[acyl-carrier protein] synthase: acpS (BSUB_00505); 4'-phosphopantetheinyl transferase: BSUB_00406.
Pyruvate => (S)-2-Acetolactate. (S)-2-Acetolactate + CO2 <=> 2 Pyruvate (R00226, EC 2.2.1.6). Catalysed by acetolactate synthase I/II/III large subunit: ilvB (BSUB_03018), alsS (BSUB_03834); acetolactate synthase I/III small subunit: ilvH (BSUB_03017).
(S)-2-Acetolactate => (R)-2,3-Dihydroxy-3-methylbutanoate. (R)-2,3-Dihydroxy-3-methylbutanoate + NADP+ <=> (S)-2-Acetolactate + NADPH + H+ (R04439, EC 1.1.1.86). Catalysed by ketol-acid reductoisomerase: ilvC (BSUB_03016).
(R)-2,3-Dihydroxy-3-methylbutanoate => 3-Methyl-2-oxobutanoic acid. (R)-2,3-Dihydroxy-3-methylbutanoate <=> 3-Methyl-2-oxobutanoic acid + H2O (R04441, EC 4.2.1.9). Catalysed by dihydroxy-acid dehydratase: ilvD (BSUB_02352).
Pantetheine => Pantetheine 4'-phosphate. ATP + Pantetheine <=> ADP + Pantetheine 4'-phosphate (R02971, EC 2.7.1.33). Catalysed by type I pantothenate kinase: coaA; type III pantothenate kinase: coaX.
N-((R)-Pantothenoyl)-L-cysteine => (R)-4'-Phosphopantothenoyl-L-cysteine. ATP + N-((R)-Pantothenoyl)-L-cysteine <=> ADP + (R)-4'-Phosphopantothenoyl-L-cysteine (R04391, EC 2.7.1.33). Catalysed by type I pantothenate kinase: coaA; type III pantothenate kinase: coaX.

Modules complete in this genome
Valine/isoleucine biosynthesis, pyruvate => valine / 2-oxobutanoate => isoleucine (M00019)
Pantothenate biosynthesis, valine/L-aspartate => pantothenate (M00119)
Coenzyme A biosynthesis, pantothenate => CoA (M00120)
